Cardiolipin Biosynthesis CL(20:3(11Z,14Z,17Z)/18:4(6Z,9Z,12Z,15Z)/22:6(4Z,7Z,10Z,13Z,16Z,19Z)/18:0) (SMP0707339)

Organism: Rattus norvegicus
Category: Metabolite Pathway / Metabolic

Description
Cardiolipin (CL) is an important component of the inner mitochondrial membrane where it constitutes about 20% of the total lipid composition. It is essential for the optimal function of numerous enzymes that are involved in mitochondrial energy metabolism (Wikipedia). Cardiolipin biosynthesis occurs mainly in the mitochondria, but there also exists an alternative synthesis route for CDP-diacylglycerol that takes place in the endoplasmic reticulum. This second route may supplement this pathway. All membrane-localized enzymes are coloured dark green in the image. First, dihydroxyacetone phosphate (or glycerone phosphate) from glycolysis is used by the cytosolic enzyme glycerol-3-phosphate dehydrogenase [NAD(+)] to synthesize sn-glycerol 3-phosphate. Second, the mitochondrial outer membrane enzyme glycerol-3-phosphate acyltransferase esterifies an acyl-group to the sn-1 position of sn-glycerol 3-phosphate to form 1-acyl-sn-glycerol 3-phosphate (lysophosphatidic acid or LPA). Third, the enzyme 1-acyl-sn-glycerol-3-phosphate acyltransferase converts LPA into phosphatidic acid (PA or 1,2-diacyl-sn-glycerol 3-phosphate) by esterifying an acyl-group to the sn-2 position of the glycerol backbone. PA is then transferred to the inner mitochondrial membrane to continue cardiolipin synthesis. Fourth, magnesium-dependent phosphatidate cytidylyltransferase catalyzes the conversion of PA into CDP-diacylglycerol. Fifth, CDP-diacylglycerol--glycerol-3-phosphate 3-phosphatidyltransferase synthesizes phosphatidylglycerophosphate (PGP). Sixth, phosphatidylglycerophosphatase and protein-tyrosine phosphatase dephosphorylates PGP to form phosphatidylglycerol (PG). Last, cardiolipin synthase catalyzes the synthesis of cardiolipin by transferring a phosphatidyl group from a second CDP-diacylglycerol to PG. It requires a divalent metal cation cofactor.

References
PMID 15057822, PMID 22673903, PMID 15489334, PMID 15632090